Lactobacillus rhamnosus strain BPL15 (Tjmoutinho/Lactobacillus): Taurine and hypotaurine metabolism
Organism: Lacticaseibacillus rhamnosus
3 reactions and 4 genes.
The model file names no subsystems; reactions are grouped by the subsystem or pathway that their identifiers have in BiGG, VMH, KEGG or MetaCyc, so a group may be only a fragment of its pathway.

1. ATP:acetate phosphotransferase, EC 2.7.2.1, 2.7.2.15
   ATP + Acetate ⇌ ADP + Acetylphosphate  (cytosol)
   Genes: 47715__SBML_DOTwSBML_DOT__peg_._1585 or 47715__SBML_DOTwSBML_DOT__peg_._633

2. acetyl-CoA:phosphate acetyltransferase, EC 2.3.1.8
   Phosphate + Acetyl-CoA ⇌ CoA + Acetylphosphate  (cytosol)
   Genes: 47715__SBML_DOTwSBML_DOT__peg_._2816

3. L-arginine:taurine amidinotransferase, EC 2.1.4.1
   L-Arginine + Taurine ⇌ Ornithine + Taurocyamine  (cytosol)
   Genes: 47715__SBML_DOTwSBML_DOT__peg_._1027